Microbial metabolism in diverse environments - Streptomyces armeniacus (part 2 of 2)
KEGG pathway sarm01120
Organism: Streptomyces armeniacus (Prokaryotes > Bacteria > Actinomycetota > Streptomyces)
The steps and any description are KEGG's general ones. This genome's genes are matched to them by orthology.

## Further reactions
2-Oxoglutarate <=> Succinyl-CoA. 2-Oxoglutarate + CoA + NAD+ <=> Succinyl-CoA + CO2 + NADH + H+ (R08549, EC 1.2.1.105). Catalysed by dihydrolipoyl dehydrogenase: lpdA; multifunctional 2-oxoglutarate metabolism enzyme: DVA86_01245.
L-Glutamate <=> 4-Aminobutanoate. L-Glutamate <=> 4-Aminobutanoate + CO2 (R00261, EC 4.1.1.15). Catalysed by glutamate decarboxylase: DVA86_10230.
4-Aminobutanoate <=> Succinate semialdehyde. 4-Aminobutanoate + 2-Oxoglutarate <=> Succinate semialdehyde + L-Glutamate (R01648, EC 2.6.1.19). Catalysed by 4-aminobutyrate aminotransferase: DVA86_00395; 4-aminobutyrate aminotransferase / (S)-3-amino-2-methylpropionate transaminase / 5-aminovalerate transaminase: gabT.
L-Glutamate <=> L-Glutamyl-tRNA(Glu). tRNA(Glu) + L-Glutamate + ATP <=> L-Glutamyl-tRNA(Glu) + Diphosphate + AMP (R05578, EC 6.1.1.17). Catalysed by glutamyl-tRNA synthetase: DVA86_11480.
L-Glutamyl-tRNA(Glu) <=> (S)-4-Amino-5-oxopentanoate. L-Glutamyl-tRNA(Glu) + NADPH + H+ <=> (S)-4-Amino-5-oxopentanoate + tRNA(Glu) + NADP+ (R04109, EC 1.2.1.70). Catalysed by glutamyl-tRNA reductase: DVA86_11000.
(S)-4-Amino-5-oxopentanoate <=> 5-Aminolevulinate. 5-Aminolevulinate <=> (S)-4-Amino-5-oxopentanoate (R02272, EC 5.4.3.8). Catalysed by glutamate-1-semialdehyde 2,1-aminomutase: hemL (DVA86_10895).
5-Aminolevulinate <=> Porphobilinogen. 2 5-Aminolevulinate <=> Porphobilinogen + 2 H2O (R00036, EC 4.2.1.24). Catalysed by porphobilinogen synthase: DVA86_10985.
Porphobilinogen <=> Hydroxymethylbilane. 4 Porphobilinogen + H2O <=> Hydroxymethylbilane + 4 Ammonia (R00084, EC 2.5.1.61). Catalysed by hydroxymethylbilane synthase: DVA86_10995, hemC (DVA86_19560).
Hydroxymethylbilane <=> Uroporphyrinogen III. Hydroxymethylbilane <=> Uroporphyrinogen III + H2O (R03165, EC 4.2.1.75). Catalysed by uroporphyrinogen-III synthase: DVA86_11265; uroporphyrinogen III methyltransferase / synthase: DVA86_10990.
Uroporphyrinogen III <=> Precorrin 2. 2 S-Adenosyl-L-methionine + Uroporphyrinogen III <=> 2 S-Adenosyl-L-homocysteine + Precorrin 2 (R03194, EC 2.1.1.107). Catalysed by uroporphyrin-III C-methyltransferase / precorrin-2 dehydrogenase / sirohydrochlorin ferrochelatase: cobA (DVA86_06420); uroporphyrinogen III methyltransferase / synthase: DVA86_10990.
Precorrin 2 <=> Sirohydrochlorin. Precorrin 2 + NAD+ <=> Sirohydrochlorin + NADH + H+ (R03947, EC 1.3.1.76). Catalysed by uroporphyrin-III C-methyltransferase / precorrin-2 dehydrogenase / sirohydrochlorin ferrochelatase: cobA.
Isocitrate <=> Glyoxylate. Isocitrate <=> Succinate + Glyoxylate (R00479, EC 4.1.3.1). Catalysed by isocitrate/methylisocitrate lyase: DVA86_21585.
3-Phospho-D-glycerate <=> 3-Phosphonooxypyruvate. 3-Phospho-D-glycerate + NAD+ <=> 3-Phosphonooxypyruvate + NADH + H+ (R01513, EC 1.1.1.95). Catalysed by D-3-phosphoglycerate dehydrogenase / 2-oxoglutarate reductase: DVA86_16475, DVA86_18650.
D-Glyceraldehyde 3-phosphate <=> 3-Phospho-D-glycerate. D-Glyceraldehyde 3-phosphate + NADP+ + H2O <=> 3-Phospho-D-glycerate + NADPH + H+ (R01058, EC 1.2.1.9). Catalysed by glyceraldehyde-3-phosphate dehydrogenase (NADP+): DVA86_07080.
D-Fructose 6-phosphate <=> D-Erythrose 4-phosphate. D-Fructose 6-phosphate + Orthophosphate <=> Acetyl phosphate + D-Erythrose 4-phosphate + H2O (R00761, EC 4.1.2.22). Catalysed by xylulose-5-phosphate/fructose-6-phosphate phosphoketolase: DVA86_16775.
D-Fructose 6-phosphate <=> D-Fructose 1,6-bisphosphate. Diphosphate + D-Fructose 6-phosphate <=> Orthophosphate + D-Fructose 1,6-bisphosphate (R00764, EC 2.7.1.90). Catalysed by ATP-dependent phosphofructokinase / diphosphate-dependent phosphofructokinase: DVA86_08065, DVA86_17040.
D-Ribose 5-phosphate <=> 5-Phospho-alpha-D-ribose 1-diphosphate. ATP + D-Ribose 5-phosphate <=> AMP + 5-Phospho-alpha-D-ribose 1-diphosphate (R01049, EC 2.7.6.1). Catalysed by ribose-phosphate pyrophosphokinase: DVA86_31970.
Hydrogen sulfide + O-Acetyl-L-serine <=> Acetate + L-Cysteine. O-Acetyl-L-serine + Hydrogen sulfide <=> L-Cysteine + Acetate (R00897, EC 2.5.1.47). Catalysed by cysteine synthase: DVA86_04515.
L-Serine <=> 5,10-Methylenetetrahydromethanopterin. L-Serine + 5,6,7,8-Tetrahydromethanopterin <=> 5,10-Methylenetetrahydromethanopterin + Glycine + H2O (R09099, EC 2.1.2.1). Catalysed by glycine hydroxymethyltransferase: DVA86_27170.
2-Phospho-D-glycerate <=> 3-Phospho-D-glycerate (R01518, EC 5.4.2.11). Catalysed by 2,3-bisphosphoglycerate-dependent phosphoglycerate mutase: DVA86_28140.
alpha-D-Glucose 6-phosphate <=> beta-D-Fructose 6-phosphate (R02740, EC 5.3.1.9). Catalysed by glucose-6-phosphate isomerase: DVA86_10350.
Homogentisate <=> 4-Maleylacetoacetate. Homogentisate + Oxygen <=> 4-Maleylacetoacetate (R02519, EC 1.13.11.5). Catalysed by homogentisate 1,2-dioxygenase: hmgA (DVA86_16520).
Benzene-1,2,4-triol <=> 2-Maleylacetate. Benzene-1,2,4-triol + Oxygen <=> 2-Maleylacetate (R03891, EC 1.13.11.37). Catalysed by hydroxyquinol 1,2-dioxygenase: DVA86_03625.
Benzene-1,2,4-triol <=> 3-Hydroxy-cis,cis-muconate. Benzene-1,2,4-triol + Oxygen <=> 3-Hydroxy-cis,cis-muconate (R04061, EC 1.13.11.37). Catalysed by hydroxyquinol 1,2-dioxygenase: DVA86_03625.
Maleylpyruvate <=> 3-Fumarylpyruvate (R03868, EC 5.2.1.4). Catalysed by maleylpyruvate isomerase: DVA86_10290.
4-Hydroxybenzoate <=> Phenol. 4-Hydroxybenzoate <=> Phenol + CO2 (R01238, EC 4.1.1.61). Catalysed by flavin prenyltransferase: DVA86_10830.
3,4-Dihydroxybenzoate <=> 3-Carboxy-cis,cis-muconate. 3,4-Dihydroxybenzoate + Oxygen <=> 3-Carboxy-cis,cis-muconate (R01631, EC 1.13.11.3). Catalysed by protocatechuate 3,4-dioxygenase, alpha subunit: pcaG (DVA86_00585); protocatechuate 3,4-dioxygenase, beta subunit: pcaH (DVA86_00590).
Formate <=> CO2. Formate + NAD+ <=> H+ + CO2 + NADH (R00519, EC 1.17.1.9). Catalysed by formate dehydrogenase major subunit: DVA86_16265; formate dehydrogenase iron-sulfur subunit: DVA86_16270.
4-Hydroxybenzoate <=> 3,4-Dihydroxybenzoate. 4-Hydroxybenzoate + Oxygen + NADPH + H+ <=> 3,4-Dihydroxybenzoate + NADP+ + H2O (R01298, EC 1.14.13.2). Catalysed by p-hydroxybenzoate 3-monooxygenase: DVA86_14775, DVA86_15280.
Formaldehyde <=> Formate. Formaldehyde + NAD+ + H2O <=> Formate + NADH + H+ (R00604, EC 1.2.1.46). Catalysed by glutathione-independent formaldehyde dehydrogenase: DVA86_27245, DVA86_28445.
3-Hydroxybenzaldehyde <=> 3-Hydroxybenzoate. 3-Hydroxybenzaldehyde + NAD+ + H2O <=> 3-Hydroxybenzoate + NADH + H+ (R07667, EC 1.2.1.28). Catalysed by benzaldehyde dehydrogenase (NAD): DVA86_00560.
4-Hydroxybenzaldehyde <=> 4-Hydroxybenzoate. 4-Hydroxybenzaldehyde + NAD+ + H2O <=> 4-Hydroxybenzoate + NADH + H+ (R01293, EC 1.2.1.28). Catalysed by benzaldehyde dehydrogenase (NAD): DVA86_00560.
D-Gluconic acid <=> 6-Phospho-D-gluconate. ATP + D-Gluconic acid <=> ADP + 6-Phospho-D-gluconate (R01737, EC 2.7.1.12). Catalysed by gluconokinase: DVA86_26995.
L-Aspartate 4-semialdehyde <=> (2S,4S)-4-Hydroxy-2,3,4,5-tetrahydrodipicolinate. L-Aspartate 4-semialdehyde + Pyruvate <=> (2S,4S)-4-Hydroxy-2,3,4,5-tetrahydrodipicolinate + H2O (R10147, EC 4.3.3.7). Catalysed by 4-hydroxy-tetrahydrodipicolinate synthase: dapA (DVA86_10560), DVA86_13845, DVA86_24805.
L-2,4-Diaminobutanoate <=> 1,3-Diaminopropane. L-2,4-Diaminobutanoate <=> 1,3-Diaminopropane + CO2 (R07650, EC 4.1.1.86). Catalysed by L-2,4-diaminobutyrate decarboxylase: DVA86_27695.
Ectoine <=> 5-Hydroxyectoine. Ectoine + 2-Oxoglutarate + Oxygen <=> 5-Hydroxyectoine + Succinate + CO2 (R08050, EC 1.14.11.55). Catalysed by ectoine hydroxylase: thpD (DVA86_30390).
3-Hydroxypimeloyl-CoA <=> 3-Oxopimeloyl-CoA. 3-Hydroxypimeloyl-CoA + NAD+ <=> 3-Oxopimeloyl-CoA + NADH + H+ (R05305, EC 1.1.1.35). Catalysed by 3-hydroxyacyl-CoA dehydrogenase / enoyl-CoA hydratase / 3-hydroxybutyryl-CoA epimerase: DVA86_07845.
3-Oxopimeloyl-CoA <=> Glutaryl-CoA. 3-Oxopimeloyl-CoA + CoA <=> Glutaryl-CoA + Acetyl-CoA (R05586, EC 2.3.1.16). Catalysed by acetyl-CoA acyltransferase: DVA86_07225, DVA86_09730, DVA86_24125.
Xanthine <=> Urate. Xanthine + NAD+ + H2O <=> Urate + NADH + H+ (R02103, EC 1.17.1.4). Catalysed by xanthine dehydrogenase YagR molybdenum-binding subunit: DVA86_12185, DVA86_16290; xanthine dehydrogenase YagS FAD-binding subunit: DVA86_12190, DVA86_16295; xanthine dehydrogenase YagT iron-sulfur-binding subunit: DVA86_12195, DVA86_16300.
Urate <=> 5-Hydroxyisourate. Urate + Oxygen + H2O <=> 5-Hydroxyisourate + Hydrogen peroxide (R02106, EC 1.7.3.3). Catalysed by urate oxidase: pucL (DVA86_00150).
5-Hydroxyisourate <=> 5-Hydroxy-2-oxo-4-ureido-2,5-dihydro-1H-imidazole-5-carboxylate. 5-Hydroxyisourate + H2O <=> 5-Hydroxy-2-oxo-4-ureido-2,5-dihydro-1H-imidazole-5-carboxylate (R06601, EC 3.5.2.17). Catalysed by 5-hydroxyisourate hydrolase: DVA86_00145.
5-Hydroxy-2-oxo-4-ureido-2,5-dihydro-1H-imidazole-5-carboxylate <=> (S)-Allantoin. 5-Hydroxy-2-oxo-4-ureido-2,5-dihydro-1H-imidazole-5-carboxylate <=> (S)-Allantoin + CO2 (R06604, EC 4.1.1.97). Catalysed by 2-oxo-4-hydroxy-4-carboxy-5-ureidoimidazoline decarboxylase: uraD (DVA86_00140), DVA86_09835.
(S)-Allantoin <=> Allantoate. (S)-Allantoin + H2O <=> Allantoate (R02425, EC 3.5.2.5). Catalysed by allantoinase: allB (DVA86_00230).
Allantoate <=> (S)-Ureidoglycolate + Urea. Allantoate + H2O <=> (S)-Ureidoglycolate + Urea (R02422, EC 3.5.3.4). Catalysed by allantoicase: alc (DVA86_00235), alc (DVA86_23350).
Urea <=> HCO3- + Ammonia. Urea + 2 H2O <=> HCO3- + 2 Ammonia (R13420, EC 3.5.1.5). Catalysed by urease subunit alpha: DVA86_02040; urease subunit beta: DVA86_02035; urease subunit gamma: DVA86_02030.
Ammonia <=> L-Glutamine. ATP + L-Glutamate + Ammonia <=> ADP + Orthophosphate + L-Glutamine (R00253, EC 6.3.1.2). Catalysed by glutamine synthetase: DVA86_05515, glnA (DVA86_09295), glnA (DVA86_24720).
(S)-Allantoin <=> (R)(-)-Allantoin (R03925, EC 5.1.99.3). Catalysed by allantoin racemase: DVA86_23370.
1,3,7-Trimethyluric acid <=> 3,6,8-Trimethylallantoin. 1,3,7-Trimethyluric acid + Oxygen + 2 H2O <=> 3,6,8-Trimethylallantoin + CO2 + Hydrogen peroxide (R07981, EC 1.7.3.3). Catalysed by urate oxidase: pucL.
Acrylic acid <=> Propenoyl-CoA. Acetyl-CoA + Acrylic acid <=> Acetate + Propenoyl-CoA (R05509, EC 2.8.3.12). Catalysed by glutaconate CoA-transferase, subunit B: DVA86_00595, DVA86_07145.
Acrylic acid <=> Acrylamide. Acrylic acid + Ammonia <=> Acrylamide + H2O (R05551, EC 3.5.1.4). Catalysed by amidase: DVA86_08925, DVA86_12680, DVA86_24445, DVA86_24660, DVA86_26725, DVA86_27010, DVA86_27770.
Acrylamide <=> Acrylonitrile. Acrylamide <=> Acrylonitrile + H2O (R05379, EC 4.2.1.84). Catalysed by nitrile hydratase subunit alpha: DVA86_28630.
O-Succinyl-L-homoserine + Hydrogen sulfide <=> L-Homocysteine + Succinate (R01288, EC 2.5.1.48). Catalysed by cystathionine gamma-synthase: DVA86_15275.
Anthranilate <=> Anthraniloyl-CoA. ATP + Anthranilate + CoA <=> AMP + Diphosphate + Anthraniloyl-CoA (R00982, EC 6.2.1.32). Catalysed by 2-aminobenzoate-CoA ligase: DVA86_22255.
Anthraniloyl-CoA <=> 2-Amino-5-oxocyclohex-1-enecarbonyl-CoA. Anthraniloyl-CoA + Oxygen + 2 NADH + 2 H+ <=> 2-Amino-5-oxocyclohex-1-enecarbonyl-CoA + H2O + 2 NAD+ (R03998, EC 1.14.13.40). Catalysed by anthraniloyl-CoA monooxygenase: DVA86_22275.
Anthraniloyl-CoA <=> 2-Amino-5-oxocyclohex-1-enecarbonyl-CoA. Anthraniloyl-CoA + Oxygen + 2 NADPH + 2 H+ <=> 2-Amino-5-oxocyclohex-1-enecarbonyl-CoA + H2O + 2 NADP+ (R03999, EC 1.14.13.40). Catalysed by anthraniloyl-CoA monooxygenase: DVA86_22275.
Thiosulfate <=> Sulfite. Thiosulfate + Cyanide ion <=> Sulfite + Thiocyanate (R01931, EC 2.8.1.1). Catalysed by thiosulfate/3-mercaptopyruvate sulfurtransferase: DVA86_12875, DVA86_19435.
D-Glucose 1-phosphate <=> UDP-glucose. UTP + D-Glucose 1-phosphate <=> Diphosphate + UDP-glucose (R00289, EC 2.7.7.9). Catalysed by UTP--glucose-1-phosphate uridylyltransferase: galU (DVA86_23735).
UDP-glucose <=> UDP-glucuronate. UDP-glucose + H2O + 2 NAD+ <=> UDP-glucuronate + 2 NADH + 2 H+ (R00286, EC 1.1.1.22). Catalysed by UDPglucose 6-dehydrogenase: DVA86_15810.
O-Phospho-L-serine <=> L-Serine. O-Phospho-L-serine + H2O <=> L-Serine + Orthophosphate (R00582, EC 3.1.3.3). Catalysed by phosphoserine phosphatase: serB (DVA86_17855).
Ethanol <=> Acetaldehyde. Ethanol + NADP+ <=> Acetaldehyde + NADPH + H+ (R00746, EC 1.1.1.2). Catalysed by alcohol dehydrogenase (NADP+): DVA86_15430, DVA86_20970.
Ethanol <=> Acetaldehyde. Ethanol + NAD+ <=> Acetaldehyde + NADH + H+ (R00754, EC 1.1.1.1). Catalysed by alcohol dehydrogenase, propanol-preferring: DVA86_02025.
D-Fructose 1-phosphate <=> Glycerone phosphate. D-Fructose 1-phosphate <=> Glycerone phosphate + D-Glyceraldehyde (R02568, EC 4.1.2.13). Catalysed by fructose-bisphosphate aldolase, class II: DVA86_03235, DVA86_20220.
alpha-D-Glucose <=> beta-D-Glucose (R01602, EC 5.1.3.3). Catalysed by aldose 1-epimerase: DVA86_03225, DVA86_11365.
D-Glucono-1,5-lactone <=> D-Gluconic acid. D-Glucono-1,5-lactone + H2O <=> D-Gluconic acid (R01519, EC 3.1.1.17). Catalysed by gluconolactonase: DVA86_06060.
beta-D-Glucose <=> beta-D-Glucose 6-phosphate. ATP + beta-D-Glucose <=> ADP + beta-D-Glucose 6-phosphate (R01600, EC 2.7.1.2). Catalysed by glucokinase: DVA86_00345, DVA86_02310, DVA86_04390, DVA86_08105, DVA86_19300, DVA86_26540.
alpha-D-Glucose <=> alpha-D-Glucose 6-phosphate. ATP + alpha-D-Glucose <=> ADP + alpha-D-Glucose 6-phosphate (R01786, EC 2.7.1.2). Catalysed by glucokinase: DVA86_00345, DVA86_02310, DVA86_04390, DVA86_08105, DVA86_19300, DVA86_26540.
Butanoyl-CoA <=> Crotonoyl-CoA. Butanoyl-CoA + NADP+ <=> Crotonoyl-CoA + NADPH + H+ (R09738, EC 1.3.1.86). Catalysed by crotonyl-CoA reductase: ccrA (DVA86_00485), ccrA (DVA86_03360).
myo-Inositol <=> 2,4,6/3,5-Pentahydroxycyclohexanone. myo-Inositol + NAD+ <=> 2,4,6/3,5-Pentahydroxycyclohexanone + NADH + H+ (R01183, EC 1.1.1.18). Catalysed by myo-inositol 2-dehydrogenase / D-chiro-inositol 1-dehydrogenase: DVA86_12145, DVA86_17825.
2,4,6/3,5-Pentahydroxycyclohexanone <=> 3D-3,5/4-Trihydroxycyclohexane-1,2-dione. 2,4,6/3,5-Pentahydroxycyclohexanone <=> 3D-3,5/4-Trihydroxycyclohexane-1,2-dione + H2O (R02782, EC 4.2.1.44). Catalysed by inosose dehydratase: DVA86_12150.
3D-3,5/4-Trihydroxycyclohexane-1,2-dione <=> 5-Deoxy-D-glucuronate. 3D-3,5/4-Trihydroxycyclohexane-1,2-dione + H2O <=> 5-Deoxy-D-glucuronate (R08603, EC 3.7.1.22). Catalysed by 3D-(3,5/4)-trihydroxycyclohexane-1,2-dione acylhydrolase (decyclizing): iolD (DVA86_12170).
5-Deoxy-D-glucuronate <=> 2-Deoxy-5-keto-D-gluconic acid (R08503, EC 5.3.1.30). Catalysed by 5-deoxy-glucuronate isomerase: iolB (DVA86_12165).
2-Deoxy-5-keto-D-gluconic acid <=> 2-Deoxy-5-keto-D-gluconic acid 6-phosphate. 2-Deoxy-5-keto-D-gluconic acid + ATP <=> 2-Deoxy-5-keto-D-gluconic acid 6-phosphate + ADP (R05661, EC 2.7.1.92). Catalysed by 5-dehydro-2-deoxygluconokinase: DVA86_12155.
Benzoyl phosphate <=> Benzoate. Benzoyl phosphate + H2O <=> Benzoate + Orthophosphate (R01421, EC 3.6.1.7). Catalysed by acylphosphatase: DVA86_11625.
Cholesterol <=> Cholest-4-en-3-one. Cholesterol + Oxygen <=> Cholest-4-en-3-one + Hydrogen peroxide (R01459, EC 1.1.3.6). Catalysed by cholesterol oxidase: DVA86_21180, DVA86_30240.
Pyridoxine <=> Pyridoxal. Pyridoxine + NADP+ <=> Pyridoxal + NADPH + H+ (R01708, EC 1.1.1.65). Catalysed by pyridoxine 4-dehydrogenase: DVA86_13525, DVA86_33470.
Pyridoxamine <=> Pyridoxal. Pyridoxamine + H2O + Oxygen <=> Pyridoxal + Ammonia + Hydrogen peroxide (R01710, EC 1.4.3.5). Catalysed by pyridoxamine 5'-phosphate oxidase: pdxH (DVA86_05985).
Pyridoxine <=> Pyridoxal. Pyridoxine + Oxygen <=> Pyridoxal + Hydrogen peroxide (R01711, EC 1.4.3.5). Catalysed by pyridoxamine 5'-phosphate oxidase: pdxH.
L-Homoserine <=> O-Phospho-L-homoserine. ATP + L-Homoserine <=> ADP + O-Phospho-L-homoserine (R01771, EC 2.7.1.39). Catalysed by homoserine kinase: DVA86_20645.
O-Phospho-L-homoserine <=> L-Threonine. O-Phospho-L-homoserine + H2O <=> L-Threonine + Orthophosphate (R01466, EC 4.2.3.1). Catalysed by threonine synthase: DVA86_20640, DVA86_23545, DVA86_33940.
L-Threonine <=> Glycine. L-Threonine <=> Glycine + Acetaldehyde (R00751, EC 4.1.2.48). Catalysed by threonine aldolase: DVA86_04340.
L-Homoserine <=> L-Aspartate 4-semialdehyde. L-Homoserine + NAD+ <=> L-Aspartate 4-semialdehyde + NADH + H+ (R01773, EC 1.1.1.3). Catalysed by homoserine dehydrogenase: DVA86_20635.
L-Homoserine <=> L-Aspartate 4-semialdehyde. L-Homoserine + NADP+ <=> L-Aspartate 4-semialdehyde + NADPH + H+ (R01775, EC 1.1.1.3). Catalysed by homoserine dehydrogenase: DVA86_20635.
Pectate <=> 4-(4-Deoxy-alpha-D-gluc-4-enuronosyl)-D-galacturonate. Pectate <=> 4-(4-Deoxy-alpha-D-gluc-4-enuronosyl)-D-galacturonate + Pectate (R02361, EC 4.2.2.2). Catalysed by pectate lyase: DVA86_03695.
L-Rhamnose <=> L-Rhamnulose (R02437, EC 5.3.1.14). Catalysed by L-rhamnose isomerase / sugar isomerase: rhaI (DVA86_04725).
L-Rhamnulose <=> L-Rhamnulose 1-phosphate. ATP + L-Rhamnulose <=> ADP + L-Rhamnulose 1-phosphate (R03014, EC 2.7.1.5). Catalysed by rhamnulokinase: DVA86_04735.
epsilon-Caprolactone <=> 6-Hydroxyhexanoic acid. epsilon-Caprolactone + H2O <=> 6-Hydroxyhexanoic acid (R03751, EC 3.1.1.17). Catalysed by gluconolactonase: DVA86_06060.
N-Succinyl-LL-2,6-diaminoheptanedioate <=> LL-2,6-Diaminoheptanedioate. N-Succinyl-LL-2,6-diaminoheptanedioate + H2O <=> Succinate + LL-2,6-Diaminoheptanedioate (R02734, EC 3.5.1.18). Catalysed by succinyl-diaminopimelate desuccinylase: DVA86_29945.
LL-2,6-Diaminoheptanedioate <=> meso-2,6-Diaminoheptanedioate (R02735, EC 5.1.1.7). Catalysed by diaminopimelate epimerase: DVA86_30155.
meso-2,6-Diaminoheptanedioate <=> L-Lysine. meso-2,6-Diaminoheptanedioate <=> L-Lysine + CO2 (R00451, EC 4.1.1.20). Catalysed by diaminopimelate decarboxylase: DVA86_02585, DVA86_15930, lysA (DVA86_20630).
L-Fucose <=> L-Fuculose (R03163, EC 5.3.1.25, 5.3.1.3). Catalysed by L-fucose/D-arabinose isomerase: DVA86_25485.
L-Fuculose 1-phosphate <=> (S)-Lactaldehyde + Glycerone phosphate. L-Fuculose 1-phosphate <=> Glycerone phosphate + (S)-Lactaldehyde (R02262, EC 4.1.2.17). Catalysed by L-fuculose-phosphate aldolase: DVA86_17645.
D-Fructose <=> D-Fructose 1-phosphate. Protein N(pi)-phospho-L-histidine + D-Fructose <=> Protein histidine + D-Fructose 1-phosphate (R03232, EC 2.7.1.202). Catalysed by fructose PTS system EIIBC or EIIC component: DVA86_23785.
2-Carboxy-2,5-dihydro-5-oxofuran-2-acetate <=> 3-Carboxy-cis,cis-muconate (R03307, EC 5.5.1.2). Catalysed by 3-carboxy-cis,cis-muconate cycloisomerase: pcaB (DVA86_00580), DVA86_33340.
2-Carboxy-2,5-dihydro-5-oxofuran-2-acetate <=> 2-Oxo-2,3-dihydrofuran-5-acetate. 2-Carboxy-2,5-dihydro-5-oxofuran-2-acetate <=> 2-Oxo-2,3-dihydrofuran-5-acetate + CO2 (R03470, EC 4.1.1.44). Catalysed by 4-carboxymuconolactone decarboxylase: pcaC (DVA86_02530); 3-oxoadipate enol-lactonase / 4-carboxymuconolactone decarboxylase: pcaC, DVA86_00575.
D-Allose 6-phosphate <=> D-Allulose 6-phosphate (R09030, EC 5.3.1.6). Catalysed by ribose 5-phosphate isomerase B: DVA86_16470, DVA86_33555.
3-Hydroxy-3-(4-methylpent-3-en-1-yl)glutaryl-CoA <=> 7-Methyl-3-oxo-6-octenoyl-CoA. 3-Hydroxy-3-(4-methylpent-3-en-1-yl)glutaryl-CoA <=> 7-Methyl-3-oxo-6-octenoyl-CoA + Acetate (R08090, EC 4.1.3.4). Catalysed by hydroxymethylglutaryl-CoA lyase: DVA86_12000, DVA86_24515.
7-Methyl-3-oxo-6-octenoyl-CoA <=> 5-Methylhex-4-enoyl-CoA + Acetyl-CoA. 7-Methyl-3-oxo-6-octenoyl-CoA + CoA <=> 5-Methylhex-4-enoyl-CoA + Acetyl-CoA (R08091, EC 2.3.1.16). Catalysed by acetyl-CoA acyltransferase: DVA86_07225, DVA86_09730, DVA86_24125.
(2E)-5-Methylhexa-2,4-dienoyl-CoA <=> 3-Hydroxy-5-methylhex-4-enoyl-CoA. (2E)-5-Methylhexa-2,4-dienoyl-CoA + H2O <=> 3-Hydroxy-5-methylhex-4-enoyl-CoA (R08093, EC 4.2.1.17). Catalysed by enoyl-CoA hydratase: DVA86_07125, DVA86_07155, DVA86_16875; 3-hydroxyacyl-CoA dehydrogenase / enoyl-CoA hydratase / 3-hydroxybutyryl-CoA epimerase: DVA86_07845.
3-Hydroxy-5-methylhex-4-enoyl-CoA <=> 5-Methyl-3-oxo-4-hexenoyl-CoA. 3-Hydroxy-5-methylhex-4-enoyl-CoA + NAD+ <=> 5-Methyl-3-oxo-4-hexenoyl-CoA + NADH + H+ (R08094, EC 1.1.1.35). Catalysed by 3-hydroxyacyl-CoA dehydrogenase / enoyl-CoA hydratase / 3-hydroxybutyryl-CoA epimerase: DVA86_07845.
5-Methyl-3-oxo-4-hexenoyl-CoA <=> 3-Methylcrotonyl-CoA. 5-Methyl-3-oxo-4-hexenoyl-CoA + CoA <=> 3-Methylcrotonyl-CoA + Acetyl-CoA (R08095, EC 2.3.1.16). Catalysed by acetyl-CoA acyltransferase: DVA86_07225, DVA86_09730, DVA86_24125.
4-Hydroxyphenylglyoxylate <=> 4-Hydroxybenzaldehyde. 4-Hydroxyphenylglyoxylate <=> 4-Hydroxybenzaldehyde + CO2 (R02672, EC 4.1.1.7). Catalysed by benzoylformate decarboxylase: DVA86_00565.
O-Phospho-L-serine <=> 3-Phosphonooxypyruvate. O-Phospho-L-serine + 2-Oxoglutarate <=> 3-Phosphonooxypyruvate + L-Glutamate (R04173, EC 2.6.1.52). Catalysed by phosphoserine aminotransferase: DVA86_06100.
2,3,4,5-Tetrahydrodipicolinate <=> (2S,4S)-4-Hydroxy-2,3,4,5-tetrahydrodipicolinate. 2,3,4,5-Tetrahydrodipicolinate + NAD+ + H2O <=> (2S,4S)-4-Hydroxy-2,3,4,5-tetrahydrodipicolinate + NADH + H+ (R04198, EC 1.17.1.8). Catalysed by 4-hydroxy-tetrahydrodipicolinate reductase: DVA86_24830.
2,3,4,5-Tetrahydrodipicolinate <=> (2S,4S)-4-Hydroxy-2,3,4,5-tetrahydrodipicolinate. 2,3,4,5-Tetrahydrodipicolinate + NADP+ + H2O <=> (2S,4S)-4-Hydroxy-2,3,4,5-tetrahydrodipicolinate + NADPH + H+ (R04199, EC 1.17.1.8). Catalysed by 4-hydroxy-tetrahydrodipicolinate reductase: DVA86_24830.
3-Chloro-cis,cis-muconate <=> Protoanemonin. 3-Chloro-cis,cis-muconate <=> Protoanemonin + Hydrochloric acid + CO2 (R05390, EC 5.5.1.1). Catalysed by muconate cycloisomerase: DVA86_03975.
Protoanemonin <=> cis-Acetylacrylate. Protoanemonin + H2O <=> cis-Acetylacrylate (R05510, EC 3.1.1.45). Catalysed by carboxymethylenebutenolidase: DVA86_19380, DVA86_28935.
2,3,4,5-Tetrahydrodipicolinate <=> N-Succinyl-2-L-amino-6-oxoheptanedioate. Succinyl-CoA + 2,3,4,5-Tetrahydrodipicolinate + H2O <=> CoA + N-Succinyl-2-L-amino-6-oxoheptanedioate (R04365, EC 2.3.1.117). Catalysed by 2,3,4,5-tetrahydropyridine-2,6-dicarboxylate N-succinyltransferase: dapD (DVA86_10535).
N-Succinyl-LL-2,6-diaminoheptanedioate <=> N-Succinyl-2-L-amino-6-oxoheptanedioate. N-Succinyl-LL-2,6-diaminoheptanedioate + 2-Oxoglutarate <=> N-Succinyl-2-L-amino-6-oxoheptanedioate + L-Glutamate (R04475, EC 2.6.1.17). Catalysed by acetylornithine/N-succinyldiaminopimelate aminotransferase: DVA86_05305; N-succinyldiaminopimelate aminotransferase: DVA86_03175.
cis-4-Carboxymethylenebut-2-en-4-olide <=> 2-Maleylacetate. cis-4-Carboxymethylenebut-2-en-4-olide + H2O <=> 2-Maleylacetate (R03893, EC 3.1.1.45). Catalysed by carboxymethylenebutenolidase: DVA86_19380, DVA86_28935.
Chloroacetaldehyde <=> Chloroacetic acid. Chloroacetaldehyde + NAD+ + H2O <=> Chloroacetic acid + NADH + H+ (R05286, EC 1.2.1.3). Catalysed by aldehyde dehydrogenase (NAD+): DVA86_08720, DVA86_13995, DVA86_15615, DVA86_16525, DVA86_18505.
Chloroacetic acid <=> Glycolate. Chloroacetic acid + H2O <=> Glycolate + Hydrochloric acid (R05287, EC 3.8.1.2, 3.8.1.3). Catalysed by 2-haloacid dehalogenase: DVA86_23170, DVA86_30180; haloacetate dehalogenase: DVA86_02435, DVA86_32790.
4-Methylmuconolactone <=> 3-Methyl-cis,cis-hexadienedioate (R05300, EC 5.5.1.1). Catalysed by muconate cycloisomerase: DVA86_03975.
trans-3-Chloro-2-propene-1-ol <=> trans-3-Chloroallyl aldehyde. trans-3-Chloro-2-propene-1-ol + NAD+ <=> trans-3-Chloroallyl aldehyde + NADH + H+ (R05233, EC 1.1.1.1). Catalysed by alcohol dehydrogenase, propanol-preferring: DVA86_02025.
trans-3-Chloroallyl aldehyde <=> trans-3-Chloroacrylic acid. trans-3-Chloroallyl aldehyde + H2O <=> trans-3-Chloroacrylic acid + 2 H+ (R05237, EC 1.2.1.3). Catalysed by aldehyde dehydrogenase (NAD+): DVA86_08720, DVA86_13995, DVA86_15615, DVA86_16525, DVA86_18505.
cis-3-Chloro-2-propene-1-ol <=> cis-3-Chloroallyl aldehyde. cis-3-Chloro-2-propene-1-ol + NAD+ <=> cis-3-Chloroallyl aldehyde + NADH + H+ (R05234, EC 1.1.1.1). Catalysed by alcohol dehydrogenase, propanol-preferring: DVA86_02025.
cis-3-Chloroallyl aldehyde <=> cis-3-Chloroacrylic acid. cis-3-Chloroallyl aldehyde + H2O <=> cis-3-Chloroacrylic acid + 2 H+ (R05238, EC 1.2.1.3). Catalysed by aldehyde dehydrogenase (NAD+): DVA86_08720, DVA86_13995, DVA86_15615, DVA86_16525, DVA86_18505.
Benzoylacetyl-CoA <=> Benzoyl-CoA. Benzoylacetyl-CoA + CoA <=> Benzoyl-CoA + Acetyl-CoA (R05506, EC 2.3.1.16). Catalysed by acetyl-CoA acyltransferase: DVA86_07225, DVA86_09730, DVA86_24125.
Phenylpropanoate <=> cis-3-(Carboxy-ethyl)-3,5-cyclo-hexadiene-1,2-diol. Phenylpropanoate + Oxygen + NADH + H+ <=> cis-3-(Carboxy-ethyl)-3,5-cyclo-hexadiene-1,2-diol + NAD+ (R06782, EC 1.14.12.19). Catalysed by 3-phenylpropionate/trans-cinnamate dioxygenase ferredoxin reductase component: DVA86_08195, DVA86_21045; 3-phenylpropionate/trans-cinnamate dioxygenase ferredoxin component: DVA86_10480, DVA86_30935.
cis-2-Chloro-4-carboxymethylenebut-2-en-1,4-olide <=> 2-Chloromaleylacetate. cis-2-Chloro-4-carboxymethylenebut-2-en-1,4-olide + H2O <=> 2-Chloromaleylacetate (R05511, EC 3.1.1.45). Catalysed by carboxymethylenebutenolidase: DVA86_19380, DVA86_28935.
trans-4-Carboxymethylenebut-2-en-4-olide <=> 2-Maleylacetate. trans-4-Carboxymethylenebut-2-en-4-olide + H2O <=> 2-Maleylacetate (R06838, EC 3.1.1.45). Catalysed by carboxymethylenebutenolidase: DVA86_19380, DVA86_28935.
2,5-Dichloro-carboxymethylenebut-2-en-4-olide <=> 2,5-Dichloro-4-oxohex-2-enedioate. 2,5-Dichloro-carboxymethylenebut-2-en-4-olide + H2O <=> 2,5-Dichloro-4-oxohex-2-enedioate (R06835, EC 3.1.1.45). Catalysed by carboxymethylenebutenolidase: DVA86_19380, DVA86_28935.
1-Hydroxymethylnaphthalene <=> 1-Naphthaldehyde. 1-Hydroxymethylnaphthalene + NAD+ <=> 1-Naphthaldehyde + NADH + H+ (R06917, EC 1.1.1.1). Catalysed by alcohol dehydrogenase, propanol-preferring: DVA86_02025.
(2-Naphthyl)methanol <=> 2-Naphthaldehyde. (2-Naphthyl)methanol + NAD+ <=> 2-Naphthaldehyde + NADH + H+ (R06927, EC 1.1.1.1). Catalysed by alcohol dehydrogenase, propanol-preferring: DVA86_02025.
Phenylacetonitrile <=> 2-Phenylacetamide. Phenylacetonitrile + H2O <=> 2-Phenylacetamide (R07854, EC 4.2.1.84). Catalysed by nitrile hydratase subunit alpha: DVA86_28630.
2-Phenylacetamide <=> Phenylacetic acid. 2-Phenylacetamide + H2O <=> Phenylacetic acid + Ammonia (R02540, EC 3.5.1.4). Catalysed by amidase: DVA86_08925, DVA86_12680, DVA86_24445, DVA86_24660, DVA86_26725, DVA86_27010, DVA86_27770.
alpha-Oxo-benzeneacetic acid <=> Benzaldehyde. alpha-Oxo-benzeneacetic acid <=> Benzaldehyde + CO2 (R01764, EC 4.1.1.7). Catalysed by benzoylformate decarboxylase: DVA86_00565.
Bromoxynil <=> 3,5-Dibromo-4-hydroxybenzamide. Bromoxynil + H2O <=> 3,5-Dibromo-4-hydroxybenzamide (R07780, EC 4.2.1.84). Catalysed by nitrile hydratase subunit alpha: DVA86_28630.
Benzonitrile <=> Benzamide. Benzonitrile + H2O <=> Benzamide (R05596, EC 4.2.1.84). Catalysed by nitrile hydratase subunit alpha: DVA86_28630.
Benzamide <=> Benzoate. Benzamide + H2O <=> Benzoate + Ammonia (R05590, EC 3.5.1.4). Catalysed by amidase: DVA86_08925, DVA86_12680, DVA86_24445, DVA86_24660, DVA86_26725, DVA86_27010, DVA86_27770.
Trinitrotoluene <=> 4-Hydroxylamino-2,6-dinitrotoluene. Trinitrotoluene + 2 NADPH + 2 H+ <=> 4-Hydroxylamino-2,6-dinitrotoluene + 2 NADP+ + H2O (R08014, EC 1.-.-.-). Catalysed by N-ethylmaleimide reductase: DVA86_15420, DVA86_24715, DVA86_28710, DVA86_34000.
Trinitrotoluene <=> 4-Hydroxylamino-2,6-dinitrotoluene. Trinitrotoluene + 2 NADH + 2 H+ <=> 4-Hydroxylamino-2,6-dinitrotoluene + 2 NAD+ + H2O (R08017, EC 1.-.-.-). Catalysed by N-ethylmaleimide reductase: DVA86_15420, DVA86_24715, DVA86_28710, DVA86_34000.
Trinitrotoluene <=> 2-Hydroxylamino-4,6-dinitrotoluene. Trinitrotoluene + 2 NADH + 2 H+ <=> 2-Hydroxylamino-4,6-dinitrotoluene + 2 NAD+ + H2O (R08042, EC 1.-.-.-). Catalysed by N-ethylmaleimide reductase: DVA86_15420, DVA86_24715, DVA86_28710, DVA86_34000.
5-Fluoromuconolactone <=> 2-Maleylacetate. 5-Fluoromuconolactone + H2O <=> 2-Maleylacetate + Hydrofluoric acid (R08120, EC 3.1.1.45). Catalysed by carboxymethylenebutenolidase: DVA86_19380, DVA86_28935.
3-Fluoro-cis,cis-muconate <=> 4-Fluoromuconolactone (R08116, EC 5.5.1.1). Catalysed by muconate cycloisomerase: DVA86_03975.
4-Fluoromuconolactone <=> 2-Maleylacetate. 4-Fluoromuconolactone + H2O <=> 2-Maleylacetate + Hydrofluoric acid (R08121, EC 3.1.1.45). Catalysed by carboxymethylenebutenolidase: DVA86_19380, DVA86_28935.
L-Fucose <=> L-Fucono-1,5-lactone. L-Fucose + NAD+ <=> L-Fucono-1,5-lactone + NADH + H+ (R08926, EC 1.1.1.122). Catalysed by D-threo-aldose 1-dehydrogenase: DVA86_17190, DVA86_22525, DVA86_25835.
L-Fucono-1,5-lactone <=> L-Fuconate. L-Fucono-1,5-lactone + H2O <=> L-Fuconate (R10689, EC 3.1.1.120). Catalysed by L-fucono-1,5-lactonase: DVA86_30885.
L-Fuconate <=> 2-Dehydro-3-deoxy-L-fuconate. L-Fuconate <=> 2-Dehydro-3-deoxy-L-fuconate + H2O (R03688, EC 4.2.1.68). Catalysed by L-fuconate dehydratase: DVA86_22390.
2,3,5-Trichlorodienelactone <=> 2,3,5-Trichloromaleylacetate. 2,3,5-Trichlorodienelactone + H2O <=> 2,3,5-Trichloromaleylacetate (R09136, EC 3.1.1.45). Catalysed by carboxymethylenebutenolidase: DVA86_19380, DVA86_28935.
3-Chloro-2-methyldienelactone <=> 3-Chloro-2-methylmaleylacetate. 3-Chloro-2-methyldienelactone + H2O <=> 3-Chloro-2-methylmaleylacetate (R09220, EC 3.1.1.45). Catalysed by carboxymethylenebutenolidase: DVA86_19380, DVA86_28935.
2-Chloro-5-methyl-cis-dienelactone <=> 2-Chloro-5-methylmaleylacetate. 2-Chloro-5-methyl-cis-dienelactone + H2O <=> 2-Chloro-5-methylmaleylacetate (R09222, EC 3.1.1.45). Catalysed by carboxymethylenebutenolidase: DVA86_19380, DVA86_28935.
1D-chiro-Inositol <=> 1-Keto-D-chiro-inositol. 1D-chiro-Inositol + NAD+ <=> 1-Keto-D-chiro-inositol + NADH + H+ (R09951, EC 1.1.1.369). Catalysed by myo-inositol 2-dehydrogenase / D-chiro-inositol 1-dehydrogenase: DVA86_12145, DVA86_17825.
Methanesulfonic acid <=> Sulfite. Methanesulfonic acid + Reduced FMN + Oxygen <=> FMN + Sulfite + H2O + Formaldehyde (R10206, EC 1.14.14.34, 1.14.14.5). Catalysed by FMN reductase: ssuE (DVA86_02850), DVA86_31575.
3,24-Dioxocholest-4-en-26-oyl-CoA <=> 3-Oxochol-4-en-24-oyl-CoA. 3,24-Dioxocholest-4-en-26-oyl-CoA + CoA <=> 3-Oxochol-4-en-24-oyl-CoA + Propanoyl-CoA (R13467, EC 2.3.1.16). Catalysed by acetyl-CoA acyltransferase: DVA86_07225, DVA86_09730, DVA86_24125.
3,22-Dioxochol-4-en-24-oyl-CoA <=> 3-Oxopregnene-20-carboxyl-CoA. 3,22-Dioxochol-4-en-24-oyl-CoA + CoA <=> 3-Oxopregnene-20-carboxyl-CoA + Acetyl-CoA (R13471, EC 2.3.1.16). Catalysed by acetyl-CoA acyltransferase: DVA86_07225, DVA86_09730, DVA86_24125.
(2E)-3-[(3aS,4S,5R,7aS)-5-Hydroxy-7a-methyl-1-oxooctahydro-1H-inden-4-yl]prop-2-enoyl-CoA <=> 3-[(3aS,4S,5R,7aS)-5-Hydroxy-7a-methyl-1-oxooctahydro-1H-inden-4-yl]-3-hydroxypropanoyl-CoA. (2E)-3-[(3aS,4S,5R,7aS)-5-Hydroxy-7a-methyl-1-oxooctahydro-1H-inden-4-yl]prop-2-enoyl-CoA + H2O <=> 3-[(3aS,4S,5R,7aS)-5-Hydroxy-7a-methyl-1-oxooctahydro-1H-inden-4-yl]-3-hydroxypropanoyl-CoA (R13477, EC 4.2.1.-). Catalysed by enoyl-CoA hydratase: DVA86_16545.
3-[(3aS,4S,5R,7aS)-5-Hydroxy-7a-methyl-1-oxooctahydro-1H-inden-4-yl]-3-oxopropanoyl-CoA <=> (3aS,4S,5R,7aS)-5-Hydroxy-7a-methyl-1-oxooctahydro-1H-indene-4-carboxyl-CoA + Acetyl-CoA. 3-[(3aS,4S,5R,7aS)-5-Hydroxy-7a-methyl-1-oxooctahydro-1H-inden-4-yl]-3-oxopropanoyl-CoA + CoA <=> (3aS,4S,5R,7aS)-5-Hydroxy-7a-methyl-1-oxooctahydro-1H-indene-4-carboxyl-CoA + Acetyl-CoA (R13479, EC 2.3.1.16). Catalysed by acetyl-CoA acyltransferase: DVA86_07225, DVA86_09730, DVA86_24125.
9-Carboxy-6-methyl-3,7-dioxononanoyl-CoA <=> 7-Carboxy-4-methyl-5-oxoheptanoyl-CoA. 9-Carboxy-6-methyl-3,7-dioxononanoyl-CoA + CoA <=> 7-Carboxy-4-methyl-5-oxoheptanoyl-CoA + Acetyl-CoA (R13483, EC 2.3.1.16). Catalysed by acetyl-CoA acyltransferase: DVA86_07225, DVA86_09730, DVA86_24125.

## Other genes on the map
DVA86_07830: CoA transferase [K01796; EC 5.1.99.4]
DVA86_07610: transport protein RbsD/FucU [K02431; EC 5.1.3.29]
DVA86_22180: 3-alpha,7-alpha, 12-alpha-trihydroxy-5-beta-cholest-24-enoyl-CoA hydratase [K28218; EC 4.2.1.-]

## Modules complete in this genome
Ectoine biosynthesis, aspartate => ectoine (M00033)
Pentose phosphate pathway (Pentose phosphate cycle) (M00004)
Pentose phosphate pathway, oxidative phase, glucose-6P => ribulose-5P (M00006)
Pentose phosphate pathway, non-oxidative phase, fructose-6P => ribose-5P (M00007)
Assimilatory sulfate reduction, sulfate => H2S (M00176)
Phosphate acetyltransferase-acetate kinase pathway, acetyl-CoA => acetate (M00579)
CAM (Crassulacean acid metabolism), dark (M00168)
